One subsystem of 712531.0 (lanl/friendlyNets), a genome-scale metabolic model of Selenomonas sp. oral taxon 137: 35 reactions and 31 genes.
The model file names no subsystems; reactions are grouped by the subsystem or pathway that their identifiers have in BiGG, VMH, KEGG or MetaCyc, so a group may be only a fragment of its pathway.

reaction | equation | compartment | EC | gene rule | PMID
ATP:cob(I)yrinic acid-a,c-diamide Cobeta-adenosyltransferase | Cob(I)yrinate diamide + ATP + H+ => Triphosphate + Adenosyl cobyrinate diamide | cytosol | 2.5.1.17 | EFR41671.1 or EFR41081.1 or EFR41272.1 | -
adenosylcobyric acid synthase (glutamine-hydrolysing) | 4 H2O + 4 ATP + 4 L-Glutamine + Adenosyl cobyrinate diamide => 4 ADP + 4 Phosphate + 4 L-Glutamate + 4 H+ + Adenosylcobyric acid | cytosol | 6.3.5.10 | EFR40276.1 | -
L-Glutamate:tRNA(Glu) ligase (AMP-forming) | tRNA-Glu + ATP + L-Glutamate => L-Glutamyl-tRNA-Glu + PPi + AMP + H+ | cytosol | 6.1.1.17, 6.1.1.24 | EFR41610.1 or EFR41610.1 | -
L-glutamate-semialdehyde: NADP+ oxidoreductase(L-glutamyl-tRNA(Glu)-forming) | NADPH + H+ + L-Glutamyl-tRNA-Glu <=> NADP + L-Glutamate1-semialdehyde + tRNA-Glu | cytosol | 1.2.1.70 | EFR40238.1 or EFR40219.1 | -
(S)-4-Amino-5-oxopentanoate 4,5-aminomutase | 5-Aminolevulinate <=> L-Glutamate1-semialdehyde | cytosol | 5.4.3.8 | EFR41460.1 or EFR40282.1 | -
adenosylcobyric acid:(R)-1-aminopropan-2-yl phosphate ligase | (R)-1-Aminopropan-2-yl phosphate + Adenosylcobyric acid + ATP => Adenosyl cobinamide phosphate + ADP + Phosphate + H+ | cytosol | 6.3.1.10 | EFR40273.1 | -
Adenosyl cobinamide phosphate guanyltransferase | GTP + Adenosyl cobinamide phosphate => Adenosylcobinamide-GDP + PPi + H+ | cytosol | 2.7.7.62 | EFR40268.1 | -
Adenosylcobalamin 5'-phosphate synthase | alpha-Ribazole + Adenosylcobinamide-GDP <=> Calomide + H+ + GMP | cytosol | 2.7.8.26 | EFR40245.1 | -
adenosylcobyric acid:(R)-1-aminopropan-2-ol ligase (ADP-forming) | 1-Aminopropan-2-ol + ATP + Adenosylcobyric acid => ADP + Phosphate + H+ + Adenosyl cobinamide | cytosol | 6.3.1.10 | EFR40273.1 | -
Adenosyl cobinamide kinase | Adenosyl cobinamide + ATP => ADP + H+ + Adenosyl cobinamide phosphate | cytosol | 2.7.1.156 | EFR40268.1 | -
rxn04413 | GTP + Adenosyl cobinamide => GDP + H+ + Adenosyl cobinamide phosphate | cytosol | 2.7.1.156 | EFR40268.1 | -
5-aminolevulinate hydro-lyase (adding 5-aminolevulinate and cyclizing; porphobilinogen-forming) | 2 5-Aminolevulinate => 2 H2O + H+ + Porphobilinogen | cytosol | 4.2.1.24 | EFR40224.1 | -
porphobilinogen:(4-[2-carboxyethyl]-3-[carboxymethyl]pyrrol-2-yl)methyltransferase (hydrolysing) | 4 Porphobilinogen + H2O => Hydroxymethylbilane + 4 NH3 | cytosol | 2.5.1.61, 4.3.1.8 | EFR40240.1 or EFR40265.1 | -
Hydroxymethylbilane hydro-lyase(cyclizing) | Hydroxymethylbilane <=> UroporphyrinogenIII + H2O | cytosol | 4.2.1.75 | EFR40202.1 or EFR40279.1 | -
S-Adenosyl-L-methionine:1-precorrin-6Y C5,15-methyltransferase (C-12-decarboxylating) | Precorrin 6B + 2 S-Adenosyl-L-methionine => Precorrin 8 + CO2 + 2 S-Adenosyl-homocysteine + 2 H+ | cytosol | 2.1.1.132 | EFR40190.1 | -
cobalt-precorrin-4 methyltransferase | S-Adenosyl-L-methionine + Cobalt-precorrin 4 <=> S-Adenosyl-homocysteine + Cobalt-precorrin 5 + H+ | cytosol | 2.1.1.133 | EFR40262.1 | -
S-adenosyl-L-methionine:cobalt-precorrin-5B (C1)-methyltransferase | S-Adenosyl-L-methionine + Cobalt-precorrin 5B <=> Cobalt-precorrin 6 + S-Adenosyl-homocysteine + H+ | cytosol | 2.1.1.195 | EFR40220.1 | -
precorrin-3B C17-methyltransferase | Cobalt-precorrin 3 + S-Adenosyl-L-methionine <=> S-Adenosyl-homocysteine + Cobalt-precorrin 4 | cytosol | 2.1.1.131 | EFR40208.1 | -
S-adenosyl-L-methionine:cobalt-precorrin-7 C5-methyltransferase | S-Adenosyl-L-methionine + Cobalt-precorrin 7 <=> S-Adenosyl-homocysteine + H+ + Cobalt-precorrin 8 | cytosol | 2.1.1.289 | EFR40254.1 | -
S-adenosyl-L-methionine:cobalt-factor-II C20-methyltransferase | S-Adenosyl-L-methionine + Cobalt-precorrin 2 <=> Cobalt-factor III + S-Adenosyl-homocysteine + H+ | cytosol | 2.1.1.151 | EFR39955.1 | -
precorrin-8X methylmutase | Cobalt-precorrin 8 + 2 H+ <=> Cobyrinate | cytosol | 5.4.1.2, 5.4.99.60 | EFR40250.1 | -
cobyrinate:L-glutamine amido-ligase (ADP-forming) | 2 H2O + 2 ATP + 2 L-Glutamine + Cobyrinate => 2 ADP + 2 Phosphate + 2 L-Glutamate + 2 H+ + Cob(II)yrinate diamide | cytosol | 6.3.5.11 | EFR40249.1 | -
precorrin-6A reductase | NADPH + H+ + Cobalt-precorrin 6 <=> Cobalt-precorrin 6B + NADP | cytosol | 1.3.1.54 | EFR40196.1 | -
cobalt-precorrin 5A acylhydrolase | H2O + Cobalt-precorrin 5 <=> Acetaldehyde + Cobalt-precorrin 5B | cytosol | 3.7.1.12 | EFR40236.1 | -
hydrogenobyrinic-acid-a,c-diamide:cobalt cobalt-ligase (ADP-forming) | Hydrogenobyrinate diamide + H2O + ATP + Co2+ => Cob(II)yrinate diamide + ADP + Phosphate + 2 H+ | cytosol | 6.6.1.2 | EFR41582.1 | -
ATP:cobinamide Cobeta-adenosyltransferase | Cobinamide + ATP + H+ => Triphosphate + Adenosyl cobinamide | cytosol | 2.5.1.17 | EFR41671.1 or EFR41081.1 or EFR41272.1 | -
ATP:cob(I)alamin Co-beta-adenosyltransferase | ATP + Cbl => Calomide + Triphosphate | cytosol | 2.5.1.17 | EFR41671.1 or EFR41081.1 or EFR41272.1 | -
ATP:L-threonine O-phosphotransferase | ATP + L-Threonine => L-Threonine phosphate + ADP + H+ | cytosol | 2.7.1.-, 2.7.1.177 | EFR40222.1 | -
Nicotinate-nucleotide:dimethylbenzimidazole phospho-D-ribosyltransferase | Dimethylbenzimidazole + Nicotinate ribonucleotide <=> alpha-Ribazole 5'-phosphate + H+ + Niacin | cytosol | 2.4.2.21 | EFR40256.1 | -
alpha-ribazole 5-phosphate phosphatase | H2O + alpha-Ribazole 5'-phosphate => Phosphate + alpha-Ribazole | cytosol | 3.1.3.73 | - | -
S-adenosyl-L-methionine:precorrin-7 C15-methyltransferase (C-12-decarboxylating) | Cobalt-precorrin 7 + S-Adenosyl-L-methionine => CO2 + S-Adenosyl-homocysteine + Cobalt-precorrin 8 | cytosol | 2.1.1.196 | EFR40254.1 | -
S-Adenosyl-L-methionine:uroporphyrin-III C-methyltransferase | NAD + Precorrin 2 => NADH + 2 H+ + Sirohydrochlorin | cytosol | 1.3.1.76 | - | -
sirohydrochlorin cobalt-lyase | Co2+ + Sirohydrochlorin <=> Cobalt-precorrin 2 + 2 H+ | cytosol | 4.99.1.3 | EFR40889.1 | -
S-Adenosyl-L-methionine:uroporphyrin-III C-methyltransferase | Sirohydrochlorin + Fe2+ => 2 H+ + Siroheme | cytosol | 4.99.1.4 | - | -
7(1)-hydroxychlorophyll-a:NADP+ oxidoreductase | 7(1)-Hydroxychlorophyll a + NADP => Chlorophyll b + NADPH + H+ | cytosol | 1.1.1.294 | - | -

Subsystem: Porphyrin and chlorophyll metabolism